Path2Models BMID000000140684: Tetracycline biosynthesis
Organism: Acinetobacter baumannii (strain AB307-0294)
1 reaction and 5 genes.
The model assigns no subsystems; reactions are grouped by the KEGG pathway of their KEGG reaction, so a group may be only a fragment of its pathway. Arrows are two-way because the pipeline did not curate directions.

- H(+) + malonyl-CoA(5-) + ADP + phosphate ⇌ acetyl-CoA(4-) + ATP + bicarbonate in the intracellular. Acetyl-CoA:carbon-dioxide ligase (ADP-forming) (EC 6.4.1.2), encoded by ABBFA_000593 or ABBFA_001436 or ABBFA_001437 or ABBFA_002953 or ABBFA_002262.